# Biosynthesis of secondary metabolites - Ligilactobacillus animalis
KEGG pathway lani01110
Organism: Ligilactobacillus animalis (Prokaryotes > Bacteria > Bacilli > Ligilactobacillus)
Derived from the reference map by orthology, which does not show that the pathway is active here.
Only part of this genome's gene assignments is listed here.
Class: Pathway map

[dTDP-L-Rha biosynthesis, Glc-1P => dTDP-L-Rha (module M00793, complete in this genome)]
Step 1: D-Glucose 1-phosphate <=> dTDP-glucose. dTTP + D-Glucose 1-phosphate <=> Diphosphate + dTDP-glucose (R02328, EC 2.7.7.24). Catalysed by glucose-1-phosphate thymidylyltransferase: rfbA (FAX13_00810).
Step 2: dTDP-glucose <=> dTDP-4-oxo-6-deoxy-D-glucose. dTDP-glucose <=> dTDP-4-oxo-6-deoxy-D-glucose + H2O (R06513, EC 4.2.1.46). Catalysed by dTDP-glucose 4,6-dehydratase: rfbB (FAX13_00820).
Step 3: dTDP-4-oxo-6-deoxy-D-glucose <=> dTDP-4-dehydro-beta-L-rhamnose (R06514, EC 5.1.3.13). Catalysed by dTDP-4-dehydrorhamnose 3,5-epimerase: rfbC (FAX13_00815).
Step 4: dTDP-4-dehydro-beta-L-rhamnose <=> dTDP-L-rhamnose. dTDP-L-rhamnose + NADP+ <=> dTDP-4-dehydro-beta-L-rhamnose + NADPH + H+ (R02777, EC 1.1.1.133). Catalysed by dTDP-4-dehydrorhamnose reductase: rfbD (FAX13_00825).

[Cysteine biosynthesis, serine => cysteine (module M00021, complete in this genome)]
Step 1: L-Serine <=> O-Acetyl-L-serine. L-Serine + Acetyl-CoA <=> O-Acetyl-L-serine + CoA (R00586, EC 2.3.1.30). Catalysed by serine O-acetyltransferase: FAX13_00300.
Step 2: O-Acetyl-L-serine + Hydrogen sulfide <=> L-Cysteine. O-Acetyl-L-serine + Hydrogen sulfide <=> L-Cysteine + Acetate (R00897, EC 2.5.1.47). Catalysed by cysteine synthase: cysK (FAX13_00305), FAX13_08090.

[Lysine biosynthesis, DAP aminotransferase pathway, aspartate => lysine (module M00527, partly present)]
Step 1: L-Aspartate <=> 4-Phospho-L-aspartate. ATP + L-Aspartate <=> ADP + 4-Phospho-L-aspartate (R00480, EC 2.7.2.4). Catalysed by aspartate kinase: FAX13_00190.
Step 2: 4-Phospho-L-aspartate <=> L-Aspartate 4-semialdehyde. L-Aspartate 4-semialdehyde + Orthophosphate + NADP+ <=> 4-Phospho-L-aspartate + NADPH + H+ (R02291, EC 1.2.1.11). Catalysed by aspartate-semialdehyde dehydrogenase: FAX13_04920.
Step 3: L-Aspartate 4-semialdehyde <=> (2S,4S)-4-Hydroxy-2,3,4,5-tetrahydrodipicolinate. L-Aspartate 4-semialdehyde + Pyruvate <=> (2S,4S)-4-Hydroxy-2,3,4,5-tetrahydrodipicolinate + H2O (R10147, EC 4.3.3.7). Catalysed by 4-hydroxy-tetrahydrodipicolinate synthase: dapA (FAX13_04910).
Step 4: (2S,4S)-4-Hydroxy-2,3,4,5-tetrahydrodipicolinate <=> 2,3,4,5-Tetrahydrodipicolinate. Reaction R04198 or R04199.
Step 5: 2,3,4,5-Tetrahydrodipicolinate <=> LL-2,6-Diaminoheptanedioate. Reaction R07613.
Step 6: LL-2,6-Diaminoheptanedioate <=> meso-2,6-Diaminoheptanedioate. Reaction R02735.
Step 7: meso-2,6-Diaminoheptanedioate <=> L-Lysine. meso-2,6-Diaminoheptanedioate <=> L-Lysine + CO2 (R00451, EC 4.1.1.20). Catalysed by diaminopimelate decarboxylase: lysA (FAX13_04895).

[Trehalose biosynthesis, D-glucose-1P => trehalose (module M00565, partly present)]
Step 1: D-Glucose 1-phosphate <=> ADP-glucose. ATP + D-Glucose 1-phosphate <=> Diphosphate + ADP-glucose (R00948, EC 2.7.7.27). Catalysed by glucose-1-phosphate adenylyltransferase: glgD (FAX13_02635).
Step 2: ADP-glucose <=> Amylose. ADP-glucose + Amylose <=> ADP + Amylose (R02421, EC 2.4.1.21). Catalysed by starch synthase: glgA (FAX13_02640).
Step 3: Amylose <=> Starch (R02110, EC 2.4.1.18). Catalysed by 1,4-alpha-glucan branching enzyme: glgB (FAX13_02625).
Step 4: Starch <=> Maltodextrin. Reaction R11261.
Step 5: Maltodextrin <=> 1-alpha-D-[(1->4)-alpha-D-Glucosyl](n-1)-alpha-D-glucopyranoside. Reaction R01824.
Step 6: 1-alpha-D-[(1->4)-alpha-D-Glucosyl](n-1)-alpha-D-glucopyranoside <=> alpha,alpha-Trehalose. Reaction R11256.

[Ornithine-ammonia cycle (module M00978, partly present)]
Step 1: Ammonia <=> L-Glutamine. ATP + L-Glutamate + Ammonia <=> ADP + Orthophosphate + L-Glutamine (R00253, EC 6.3.1.2). Catalysed by glutamine synthetase: glnA (FAX13_04450).
Step 2: L-Glutamine <=> Carbamoyl phosphate. 2 ATP + L-Glutamine + HCO3- + H2O <=> 2 ADP + Orthophosphate + L-Glutamate + Carbamoyl phosphate (R00575, EC 6.3.5.5). Catalysed by carbamoyl-phosphate synthase large subunit: carB (FAX13_05185); carbamoyl-phosphate synthase small subunit: carA (FAX13_05190).
Step 3: Carbamoyl phosphate <=> L-Citrulline. Reaction R01398.
Step 4: L-Citrulline <=> N-(L-Arginino)succinate. Reaction R01954.
Step 5: N-(L-Arginino)succinate <=> L-Arginine. N-(L-Arginino)succinate <=> Fumarate + L-Arginine (R01086, EC 4.3.2.1). Catalysed by argininosuccinate lyase: argH (FAX13_07650).
Step 6: L-Arginine <=> CO2 + Ammonia. Reaction R13308.

[Further reactions]
* (R)-Mevalonate <=> (R)-5-Phosphomevalonate. ATP + (R)-Mevalonate <=> ADP + (R)-5-Phosphomevalonate (R02245, EC 2.7.1.36). Catalysed by mevalonate kinase: mvk (FAX13_05305).
* Pyruvate <=> (S)-2-Acetolactate. (S)-2-Acetolactate + CO2 <=> 2 Pyruvate (R00226, EC 2.2.1.6). Catalysed by acetolactate synthase I/II/III large subunit: alsS (FAX13_01320).
* 2-Oxobutanoate <=> (S)-2-Aceto-2-hydroxybutanoate. Pyruvate + 2-Oxobutanoate <=> (S)-2-Aceto-2-hydroxybutanoate + CO2 (R08648, EC 2.2.1.6). Catalysed by acetolactate synthase I/II/III large subunit: alsS.
* Glycine <=> Ammonia. Glycine + Tetrahydrofolate + NAD+ <=> 5,10-Methylenetetrahydrofolate + Ammonia + CO2 + NADH + H+ (R01221, EC 1.4.1.27). Catalysed by dihydrolipoyl dehydrogenase: lpdA (FAX13_07675).
* Riboflavin <=> FMN. ATP + Riboflavin <=> ADP + FMN (R00549, EC 2.7.1.26). Catalysed by riboflavin kinase / FMN adenylyltransferase: ribF (FAX13_05760).
* FMN <=> FAD. ATP + FMN <=> Diphosphate + FAD (R00161, EC 2.7.7.2). Catalysed by riboflavin kinase / FMN adenylyltransferase: ribF.
* D-Fructose 6-phosphate <=> D-Mannose 6-phosphate. D-Mannose 6-phosphate <=> D-Fructose 6-phosphate (R00772, EC 5.3.1.8). Catalysed by mannose-6-phosphate isomerase: manA (FAX13_03365).
* (R)-5-Diphosphomevalonate <=> Isopentenyl diphosphate. ATP + (R)-5-Diphosphomevalonate <=> ADP + Orthophosphate + Isopentenyl diphosphate + CO2 (R01121, EC 4.1.1.33). Catalysed by diphosphomevalonate decarboxylase: mvaD (FAX13_05310).
* Acetyl-CoA <=> Malonyl-CoA. ATP + Acetyl-CoA + HCO3- <=> ADP + Orthophosphate + Malonyl-CoA (R00742, EC 6.4.1.2). Catalysed by acetyl-CoA carboxylase, biotin carboxylase subunit: accC (FAX13_03210); acetyl-CoA carboxylase carboxyl transferase subunit beta: accD (FAX13_03215); acetyl-CoA carboxylase biotin carboxyl carrier protein: accB (FAX13_03200).
* Malonyl-CoA <=> Dodecanoyl-[acyl-carrier protein]. Malonyl-CoA + Acetyl-CoA <=> Dodecanoyl-[acyl-carrier protein] (R11671). Catalysed by enoyl-[acyl-carrier protein] reductase I: fabI (FAX13_03225).
* Phosphoenolpyruvate + Glycerone <=> Pyruvate + Glycerone phosphate (R01012, EC 2.7.1.121). Catalysed by phosphoenolpyruvate---glycerone phosphotransferase subunit DhaK: dhaK (FAX13_09085).
* Pyruvate <=> Phosphoenolpyruvate. ATP + Pyruvate <=> ADP + Phosphoenolpyruvate (R00200, EC 2.7.1.40). Catalysed by pyruvate kinase: pyk (FAX13_05435).
* Pyruvate <=> Acetyl-CoA. Pyruvate + CoA + NAD+ <=> Acetyl-CoA + CO2 + NADH + H+ (R00209, EC 1.2.1.104). Catalysed by pyruvate dehydrogenase E1 component subunit alpha: pdhA (FAX13_07690); dihydrolipoyl dehydrogenase: lpdA.
* Dimethylallyl diphosphate <=> tRNA containing 6-isopentenyladenosine. Dimethylallyl diphosphate + tRNA adenine <=> Diphosphate + tRNA containing 6-isopentenyladenosine (R01122, EC 2.5.1.75). Catalysed by tRNA dimethylallyltransferase: miaA (FAX13_04435).
* (S)-2-Acetolactate <=> (R)-Acetoin. (S)-2-Acetolactate <=> (R)-Acetoin + CO2 (R02948, EC 4.1.1.5). Catalysed by acetolactate decarboxylase: budA (FAX13_01325).
* Diacetyl <=> (S)-Acetoin. Diacetyl + NADH + H+ <=> (S)-Acetoin + NAD+ (R09078, EC 1.1.1.304). Catalysed by meso-butanediol dehydrogenase / (S,S)-butanediol dehydrogenase / diacetyl reductase: FAX13_10455.
* 2-Oxoglutarate <=> Succinyl-CoA. 2-Oxoglutarate + CoA + NAD+ <=> Succinyl-CoA + CO2 + NADH + H+ (R08549, EC 1.2.1.105). Catalysed by dihydrolipoyl dehydrogenase: lpdA.
* L-Glutamate <=> L-Glutamyl 5-phosphate. ATP + L-Glutamate <=> ADP + L-Glutamyl 5-phosphate (R00239, EC 2.7.2.11). Catalysed by glutamate 5-kinase: proB (FAX13_01140).
* 3-Phospho-D-glycerate <=> 3-Phospho-D-glyceroyl phosphate. ATP + 3-Phospho-D-glycerate <=> ADP + 3-Phospho-D-glyceroyl phosphate (R01512, EC 2.7.2.3). Catalysed by phosphoglycerate kinase: FAX13_06790.
* L-Serine <=> Pyruvate. L-Serine <=> Pyruvate + Ammonia (R00220, EC 4.3.1.17). Catalysed by L-serine dehydratase: sdaAA (FAX13_06845), FAX13_06850.
* O-Phospho-L-serine <=> 3-Phosphonooxypyruvate. O-Phospho-L-serine + 2-Oxoglutarate <=> 3-Phosphonooxypyruvate + L-Glutamate (R04173, EC 2.6.1.52). Catalysed by phosphoserine aminotransferase: serC (FAX13_09975).
* L-Cystathionine <=> L-Homocysteine. L-Cystathionine + H2O <=> L-Homocysteine + Ammonia + Pyruvate (R01286, EC 4.4.1.13). Catalysed by cysteine-S-conjugate beta-lyase: FAX13_08085.
* L-Homocysteine <=> L-Methionine. S-Methyl-L-methionine + L-Homocysteine <=> 2 L-Methionine (R11063, EC 2.1.1.10). Catalysed by homocysteine S-methyltransferase: mmuM (FAX13_08145).
* D-Glycerate <=> 2-Phospho-D-glycerate. D-Glycerate + ATP <=> 2-Phospho-D-glycerate + ADP (R08572, EC 2.7.1.165). Catalysed by glycerate 2-kinase: FAX13_07655.
* 2-Phospho-D-glycerate <=> Phosphoenolpyruvate. 2-Phospho-D-glycerate <=> Phosphoenolpyruvate + H2O (R00658, EC 4.2.1.11). Catalysed by enolase 1/2/3: FAX13_06780.
* 2-Phospho-D-glycerate <=> 3-Phospho-D-glycerate (R01518, EC 5.4.2.11). Catalysed by 2,3-bisphosphoglycerate-dependent phosphoglycerate mutase: FAX13_08930.
* Ammonia <=> L-Glutamine. L-Glutamine + H2O <=> L-Glutamate + Ammonia (R00256, EC 3.5.1.2, 6.3.5.5). Catalysed by carbamoyl-phosphate synthase large subunit: carB; carbamoyl-phosphate synthase small subunit: carA; phosphoribosylformylglycinamidine synthase subunit PurQ / glutaminase: purQ (FAX13_06550).
* L-Proline <=> (S)-1-Pyrroline-5-carboxylate. L-Proline + NAD+ <=> (S)-1-Pyrroline-5-carboxylate + NADH + H+ (R01248, EC 1.5.1.2). Catalysed by pyrroline-5-carboxylate reductase: proC (FAX13_01900).
* L-Proline <=> (S)-1-Pyrroline-5-carboxylate. L-Proline + NADP+ <=> (S)-1-Pyrroline-5-carboxylate + NADPH + H+ (R01251, EC 1.5.1.2). Catalysed by pyrroline-5-carboxylate reductase: proC.
* ATP + Glycerol <=> ADP + sn-Glycerol 3-phosphate (R00847, EC 2.7.1.30). Catalysed by glycerol kinase: glpK (FAX13_09105).
* sn-Glycerol 3-phosphate <=> 1-Acyl-sn-glycerol 3-phosphate. Acyl phosphate + sn-Glycerol 3-phosphate <=> 1-Acyl-sn-glycerol 3-phosphate + Orthophosphate (R12241, EC 2.3.1.275). Catalysed by acyl phosphate:glycerol-3-phosphate acyltransferase: plsY (FAX13_05035).
* D-Ribulose 5-phosphate <=> D-Xylulose 5-phosphate (R01529, EC 5.1.3.1). Catalysed by ribulose-phosphate 3-epimerase: FAX13_04505.
* D-Fructose 6-phosphate <=> D-Fructose 1,6-bisphosphate. ATP + D-Fructose 6-phosphate <=> ADP + D-Fructose 1,6-bisphosphate (R00756, EC 2.7.1.11). Catalysed by 6-phosphofructokinase 1: pfkA (FAX13_05440).
* D-Glyceraldehyde 3-phosphate <=> Glycerone phosphate (R01015, EC 5.3.1.1). Catalysed by triosephosphate isomerase (TIM): FAX13_06785.
* D-Glyceraldehyde 3-phosphate <=> 3-Phospho-D-glyceroyl phosphate. D-Glyceraldehyde 3-phosphate + Orthophosphate + NAD+ <=> 3-Phospho-D-glyceroyl phosphate + NADH + H+ (R01061, EC 1.2.1.12). Catalysed by glyceraldehyde 3-phosphate dehydrogenase (phosphorylating): gap (FAX13_06795).
* D-Glyceraldehyde 3-phosphate + D-Fructose 6-phosphate <=> D-Erythrose 4-phosphate + D-Xylulose 5-phosphate. D-Fructose 6-phosphate + D-Glyceraldehyde 3-phosphate <=> D-Erythrose 4-phosphate + D-Xylulose 5-phosphate (R01067, EC 2.2.1.1). Catalysed by transketolase: tkt (FAX13_09395).
* D-Glyceraldehyde 3-phosphate + Sedoheptulose 7-phosphate <=> D-Xylulose 5-phosphate + D-Ribose 5-phosphate. Sedoheptulose 7-phosphate + D-Glyceraldehyde 3-phosphate <=> D-Ribose 5-phosphate + D-Xylulose 5-phosphate (R01641, EC 2.2.1.1). Catalysed by transketolase: tkt.
* D-Ribose 5-phosphate <=> 5-Phospho-alpha-D-ribose 1-diphosphate. ATP + D-Ribose 5-phosphate <=> AMP + 5-Phospho-alpha-D-ribose 1-diphosphate (R01049, EC 2.7.6.1). Catalysed by ribose-phosphate pyrophosphokinase: FAX13_07630.
* D-Ribose 5-phosphate <=> D-Ribulose 5-phosphate (R01056, EC 5.3.1.6). Catalysed by ribose 5-phosphate isomerase A: rpiA (FAX13_01990).
* D-Glyceraldehyde 3-phosphate + Sedoheptulose 7-phosphate <=> D-Erythrose 4-phosphate + D-Fructose 6-phosphate. Sedoheptulose 7-phosphate + D-Glyceraldehyde 3-phosphate <=> D-Erythrose 4-phosphate + D-Fructose 6-phosphate (R08575, EC 2.2.1.2). Catalysed by transaldolase: fsa (FAX13_09400).
* 2-Oxoadipate <=> Glutaryl-CoA. 2-Oxoadipate + CoA + NAD+ <=> Glutaryl-CoA + CO2 + NADH + H+ (R01933, EC 1.2.1.-). Catalysed by dihydrolipoyl dehydrogenase: lpdA.
* 2,3,4,5-Tetrahydrodipicolinate <=> N-Acetyl-L-2-amino-6-oxopimelate. 2,3,4,5-Tetrahydrodipicolinate + Acetyl-CoA + H2O <=> N-Acetyl-L-2-amino-6-oxopimelate + CoA (R04364, EC 2.3.1.89). Catalysed by tetrahydrodipicolinate N-acetyltransferase: dapD (FAX13_04900).
* Agmatine <=> Putrescine. Agmatine + H2O <=> Putrescine + Urea (R01157, EC 3.5.3.11). Catalysed by agmatinase: FAX13_08720.
* D-Glucono-1,5-lactone 6-phosphate <=> 6-Phospho-D-gluconate. D-Glucono-1,5-lactone 6-phosphate + H2O <=> 6-Phospho-D-gluconate (R02035, EC 3.1.1.31). Catalysed by 6-phosphogluconolactonase: FAX13_06685.
* 6-Phospho-D-gluconate <=> D-Ribulose 5-phosphate. 6-Phospho-D-gluconate + NADP+ <=> D-Ribulose 5-phosphate + CO2 + NADPH + H+ (R01528, EC 1.1.1.44). Catalysed by 6-phosphogluconate dehydrogenase: gndA (FAX13_04125).
* 6-Phospho-D-gluconate <=> D-Ribulose 5-phosphate. 6-Phospho-D-gluconate + NAD+ <=> D-Ribulose 5-phosphate + CO2 + NADH + H+ (R10221, EC 1.1.1.343). Catalysed by 6-phosphogluconate dehydrogenase: gndA.
* Starch <=> Maltose + Dextrin. Starch <=> Dextrin + Maltose (R02112, EC 3.2.1.133). Catalysed by cyclomaltodextrinase / maltogenic alpha-amylase / neopullulanase: FAX13_09985, FAX13_09995.
* Maltodextrin <=> Maltose. Maltodextrin + H2O <=> Maltose (R11262, EC 3.2.1.133). Catalysed by cyclomaltodextrinase / maltogenic alpha-amylase / neopullulanase: FAX13_09985, FAX13_09995.
* Penicillin <=> Penicilloic acid. Penicillin + H2O <=> Penicilloic acid (R06363, EC 3.5.2.6). Catalysed by beta-lactamase class A: FAX13_01605.
* Aminofructose 6-phosphate <=> Iminoerythrose 4-phosphate. Aminofructose 6-phosphate + D-Ribose 5-phosphate <=> Iminoerythrose 4-phosphate + Sedoheptulose 7-phosphate (R06590, EC 2.2.1.1). Catalysed by transketolase: tkt.
* AMP <=> ADP. ATP + AMP <=> 2 ADP (R00127, EC 2.7.4.3). Catalysed by adenylate kinase: FAX13_08250.
* IMP <=> 1-(5'-Phosphoribosyl)-5-formamido-4-imidazolecarboxamide. IMP + H2O <=> 1-(5'-Phosphoribosyl)-5-formamido-4-imidazolecarboxamide (R01127, EC 3.5.4.10). Catalysed by phosphoribosylaminoimidazolecarboxamide formyltransferase / IMP cyclohydrolase: purH (FAX13_06525).
* IMP <=> Xanthosine 5'-phosphate. IMP + NAD+ + H2O <=> Xanthosine 5'-phosphate + NADH + H+ (R01130, EC 1.1.1.205). Catalysed by IMP dehydrogenase: guaB (FAX13_02250).
* Xanthosine 5'-phosphate <=> Xanthine. Xanthosine 5'-phosphate + Diphosphate <=> Xanthine + 5-Phospho-alpha-D-ribose 1-diphosphate (R02142, EC 2.4.2.8). Catalysed by hypoxanthine phosphoribosyltransferase: hpt (FAX13_01820).
* Xanthosine <=> Xanthine. Xanthosine + Orthophosphate <=> Xanthine + alpha-D-Ribose 1-phosphate (R02297, EC 2.4.2.1). Catalysed by purine-nucleoside phosphorylase: deoD (FAX13_05695).
* L-Asparagine <=> L-Aspartate. ATP + L-Aspartate + Ammonia <=> AMP + Diphosphate + L-Asparagine (R00483, EC 6.3.1.1). Catalysed by aspartate--ammonia ligase: FAX13_07155.
* L-Asparagine <=> L-Aspartate. ATP + L-Aspartate + L-Glutamine + H2O <=> AMP + Diphosphate + L-Asparagine + L-Glutamate (R00578, EC 6.3.5.4). Catalysed by asparagine synthase (glutamine-hydrolysing): asnB (FAX13_00170).
* Ethanol <=> Acetaldehyde. Ethanol + NAD+ <=> Acetaldehyde + NADH + H+ (R00754, EC 1.1.1.1). Catalysed by acetaldehyde dehydrogenase / alcohol dehydrogenase: adhE (FAX13_01540); alcohol dehydrogenase, propanol-preferring: adhP (FAX13_01425).
* Apo-[acyl-carrier protein] <=> Acyl-carrier protein. CoA + Apo-[acyl-carrier protein] <=> Adenosine 3',5'-bisphosphate + Acyl-carrier protein (R01625, EC 2.7.8.7). Catalysed by holo-[acyl-carrier protein] synthase: acpS (FAX13_07890).
* N6-Acetyl-LL-2,6-diaminoheptanedioate <=> LL-2,6-Diaminoheptanedioate. N6-Acetyl-LL-2,6-diaminoheptanedioate + H2O <=> Acetate + LL-2,6-Diaminoheptanedioate (R02733, EC 3.5.1.47). Catalysed by N-acetyldiaminopimelate deacetylase: FAX13_04905.
* (R,R)-Butane-2,3-diol <=> (R)-Acetoin. (R,R)-Butane-2,3-diol + NAD+ <=> (R)-Acetoin + NADH + H+ (R02946, EC 1.1.1.4). Catalysed by meso-butanediol dehydrogenase / (S,S)-butanediol dehydrogenase / diacetyl reductase: FAX13_10455.
* (S,S)-Butane-2,3-diol <=> (S)-Acetoin. (S,S)-Butane-2,3-diol + NAD+ <=> (S)-Acetoin + NADH + H+ (R03707, EC 1.1.1.76). Catalysed by meso-butanediol dehydrogenase / (S,S)-butanediol dehydrogenase / diacetyl reductase: FAX13_10455.
* 5-Phosphoribosylamine <=> 5'-Phosphoribosylglycinamide. ATP + 5-Phosphoribosylamine + Glycine <=> ADP + Orthophosphate + 5'-Phosphoribosylglycinamide (R04144, EC 6.3.4.13). Catalysed by phosphoribosylamine---glycine ligase: purD (FAX13_06520).
* 5'-Phosphoribosylglycinamide <=> 5'-Phosphoribosyl-N-formylglycinamide. 10-Formyltetrahydrofolate + 5'-Phosphoribosylglycinamide <=> Tetrahydrofolate + 5'-Phosphoribosyl-N-formylglycinamide (R04325, EC 2.1.2.2). Catalysed by phosphoribosylglycinamide formyltransferase 1: purN (FAX13_06530).
* 5'-Phosphoribosyl-N-formylglycinamide <=> 2-(Formamido)-N1-(5'-phosphoribosyl)acetamidine. ATP + 5'-Phosphoribosyl-N-formylglycinamide + L-Glutamine + H2O <=> ADP + Orthophosphate + 2-(Formamido)-N1-(5'-phosphoribosyl)acetamidine + L-Glutamate (R04463, EC 6.3.5.3). Catalysed by phosphoribosylformylglycinamidine synthase subunit PurS: purS (FAX13_06555); phosphoribosylformylglycinamidine synthase subunit PurQ / glutaminase: purQ; phosphoribosylformylglycinamidine synthase subunit PurL: purL (FAX13_06545).
* 5-Carboxyamino-1-(5-phospho-D-ribosyl)imidazole <=> 1-(5-Phospho-D-ribosyl)-5-amino-4-imidazolecarboxylate (R07405, EC 5.4.99.18). Catalysed by 5-(carboxyamino)imidazole ribonucleotide mutase: purE (FAX13_06595).
* 1-(5-Phospho-D-ribosyl)-5-amino-4-imidazolecarboxylate <=> 1-(5'-Phosphoribosyl)-5-amino-4-(N-succinocarboxamide)-imidazole. ATP + 1-(5-Phospho-D-ribosyl)-5-amino-4-imidazolecarboxylate + L-Aspartate <=> ADP + Orthophosphate + 1-(5'-Phosphoribosyl)-5-amino-4-(N-succinocarboxamide)-imidazole (R04591, EC 6.3.2.6). Catalysed by phosphoribosylaminoimidazole-succinocarboxamide synthase: FAX13_06560.
* 1-(5'-Phosphoribosyl)-5-amino-4-(N-succinocarboxamide)-imidazole <=> 1-(5'-Phosphoribosyl)-5-amino-4-imidazolecarboxamide. 1-(5'-Phosphoribosyl)-5-amino-4-(N-succinocarboxamide)-imidazole <=> Fumarate + 1-(5'-Phosphoribosyl)-5-amino-4-imidazolecarboxamide (R04559, EC 4.3.2.2). Catalysed by adenylosuccinate lyase: purB (FAX13_06585).
* 1-(5'-Phosphoribosyl)-5-amino-4-imidazolecarboxamide <=> 1-(5'-Phosphoribosyl)-5-formamido-4-imidazolecarboxamide. 10-Formyltetrahydrofolate + 1-(5'-Phosphoribosyl)-5-amino-4-imidazolecarboxamide <=> Tetrahydrofolate + 1-(5'-Phosphoribosyl)-5-formamido-4-imidazolecarboxamide (R04560, EC 2.1.2.3). Catalysed by phosphoribosylaminoimidazolecarboxamide formyltransferase / IMP cyclohydrolase: purH.
* meso-2,3-Butanediol <=> (R)-Acetoin. meso-2,3-Butanediol + NAD+ <=> (R)-Acetoin + NADH + H+ (R10505, EC 1.1.1.-). Catalysed by meso-butanediol dehydrogenase / (S,S)-butanediol dehydrogenase / diacetyl reductase: FAX13_10455.
* UDP-glucose <=> D-Glucose 1-phosphate. UTP + D-Glucose 1-phosphate <=> Diphosphate + UDP-glucose (R00289, EC 2.7.7.9). Catalysed by UTP--glucose-1-phosphate uridylyltransferase: galU (FAX13_02340).
* Sucrose <=> D-Fructose. Sucrose + H2O <=> D-Fructose + D-Glucose (R00801, EC 3.2.1.20, 3.2.1.26). Catalysed by alpha-glucosidase: FAX13_10000; beta-fructofuranosidase: FAX13_09655, FAX13_10015.
* Enzyme N6-(dihydrolipoyl)lysine + NAD+ <=> Enzyme N6-(lipoyl)lysine + NADH + H+ (R07618, EC 1.8.1.4). Catalysed by dihydrolipoyl dehydrogenase: lpdA.
* Sinigrin-6-phosphate + H2O <=> Allyl isothiocyanate + Sulfate + D-Glucose 6-phosphate (R13792, EC 3.2.1.86). Catalysed by 6-phospho-beta-glucosidase: FAX13_01250, FAX13_07075, FAX13_08160, FAX13_10655.

[Other genes on the map]
* plsX (FAX13_04540): phosphate acyltransferase [K03621; EC 2.3.1.274]

[Modules complete in this genome]
* Cysteine biosynthesis, serine => cysteine (M00021)
* dTDP-L-Rha biosynthesis, Glc-1P => dTDP-L-Rha (M00793)
